Vitamin B6 metabolism in Haemophilus haemolyticus M21639
Subsystem of AGORA2 Haemophilus haemolyticus M21639, a genome-scale metabolic model of Haemophilus haemolyticus M21639, version 2.01. It holds 11 reactions and 14 genes.
Reactions are grouped by the subsystem they have in other AGORA2 strains.

- D-Erythrose 4-phosphate + H2O + NAD+ <-> 4-Phospho-D-erythronate + 2 H+ + NADH in the cytoplasm. Erythrose 4-phosphate dehydrogenase (EC 1.2.1.72), encoded by 1028806.3.2400.peg.
- 4-Phospho-D-erythronate + NAD+ <-> H+ + NADH + 2-Oxo-3-hydroxy-4-phosphobutanoate in the cytoplasm. Erythronate 4-phosphate (4per) dehydrogenase (EC 1.1.1.290), encoded by 1028806.3.837_4.peg.
- L-glutamate + 2-Oxo-3-hydroxy-4-phosphobutanoate <-> 2-Oxoglutarate + O-Phospho-4-hydroxy-L-threonine in the cytoplasm. O-Phospho-4-hydroxy-L-threonine:2-oxoglutarate aminotransferase (EC 2.6.1.52), encoded by 1028806.3.2364.peg or 1028806.3.2365.peg.
- H2O + O-Phospho-4-hydroxy-L-threonine -> 4-Hydroxy-L-threonine + phosphate in the cytoplasm. 4-Hydroxy-L-threonine synthase (EC 4.2.3.1), encoded by GGE_RS09995 or WP_005643010.1.
- Glyceraldehyde 3-phosphate + L-glutamine + D-ribulose 5-phosphate(2-) -> L-glutamate + 3 H2O + H+ + phosphate + Pyridoxal 5-phosphate in the cytoplasm. Pyridoxine biosynthesis glutamine amidotransferase (EC 2.4.2.-), no gene assigned.
- ATP + Pyridoxamine -> ADP + H+ + Pyridoxamine 5-phosphate in the cytoplasm. Pyridoxamine Kinase (EC 2.7.1.35), encoded by WP_005641647.1 or GGE_RS05985 or WP_005638998.1 or GGE_RS10000.
- H2O + O2 + Pyridoxamine 5-phosphate -> Hydrogen peroxide + Ammonium + Pyridoxal 5-phosphate in the cytoplasm. Pyridoxamine 5-Phosphate Oxidase (EC 1.4.3.5), encoded by WP_044232027.1 or GGE_RS00975.
- ATP + Pyridoxal -> ADP + H+ + Pyridoxal 5-phosphate in the cytoplasm. Pyridoxal Kinase (EC 2.7.1.35), encoded by 1028806.3.1240_11.peg.
- ATP + Pyridoxine -> ADP + H+ + Pyridoxine 5-phosphate in the cytoplasm. Pyridoxine Kinase (EC 2.7.1.35), encoded by GGE_RS05985 or WP_005641647.1 or WP_005638998.1 or GGE_RS10000.
- O2 + Pyridoxine 5-phosphate -> Hydrogen peroxide + Pyridoxal 5-phosphate in the cytoplasm. Pyridoxine 5-Phosphate Oxidase (EC 1.4.3.5), encoded by 1028806.3.194.peg.
- NAD+ + Pyridoxine 5-phosphate -> H+ + NADH + Pyridoxal 5-phosphate in the cytoplasm. pyridoxine 5-phosphate oxidase (anaerboic (EC 1.4.3.5), no gene assigned.

Genes: GGE_RS09995, WP_005643010.1, 1028806.3.2400.peg, 1028806.3.2364.peg, 1028806.3.2365.peg, 1028806.3.194.peg, 1028806.3.837_4.peg, WP_044232027.1, GGE_RS00975, WP_005641647.1, GGE_RS05985, WP_005638998.1, GGE_RS10000, 1028806.3.1240_11.peg